Lactobacillus crispatus strain UMNLC12 (Tjmoutinho/Lactobacillus): Chloroalkane and chloroalkene degradation
Organism: Lactobacillus crispatus
3 reactions and 2 genes.
The model file names no subsystems; reactions are grouped by the subsystem or pathway that their identifiers have in BiGG, VMH, KEGG or MetaCyc, so a group may be only a fragment of its pathway.

- NAD + trans-3-Chloro-2-propene-1-ol <-> NADH + H+ + 3-Chloroallyl aldehyde in the cytosol. trans-3-Chloro-2-propene-1-ol:NAD+ oxidoreductase (EC 1.1.1.1), encoded by 47770__SBML_DOTNSBML_DOT__peg_._1167.
- NAD + cis-3-Chloro-2-propene-1-ol <-> NADH + H+ + cis-3-Chloroallyl aldehyde in the cytosol. cis-3-Chloro-2-propene-1-ol:NAD+ oxidoreductase (EC 1.1.1.1), encoded by 47770__SBML_DOTNSBML_DOT__peg_._1167.
- H2O + Dichloromethane <-> Formaldehyde + 2 H+ + 2 Cl- in the cytosol. dichloromethane chloride-lyase (adding H2O; chloride-hydrolysing; formaldehyde-forming) (EC 4.5.1.3), encoded by 47770__SBML_DOTNSBML_DOT__peg_._726.

Genes: 47770__SBML_DOTNSBML_DOT__peg_._1167, 47770__SBML_DOTNSBML_DOT__peg_._726